A KEGG organism pathway
Organism: Rhodoferax sp. BAB1 (Prokaryotes > Bacteria > Betaproteobacteria > Rhodoferax)
Genes are placed on KEGG's reference pathway by orthology. The organism may not use every step.
Only part of this genome's gene assignments is listed here.

Reactions
  L-Alanine <=> D-Alanine (R00401, EC 5.1.1.1). Catalysed by alanine racemase: alr (HTY51_15945).
  D-Glutamate => UDP-N-acetylmuramoyl-L-alanyl-D-glutamate. ATP + UDP-N-acetylmuramoyl-L-alanine + D-Glutamate <=> ADP + Orthophosphate + UDP-N-acetylmuramoyl-L-alanyl-D-glutamate (R02783, EC 6.3.2.9). Catalysed by UDP-N-acetylmuramoylalanine--D-glutamate ligase: HTY51_14045.
  L-Glutamate <=> D-Glutamate (R00260, EC 5.1.1.3). Catalysed by glutamate racemase: murI (HTY51_06285).
  LL-2,6-Diaminoheptanedioate <=> meso-2,6-Diaminoheptanedioate (R02735, EC 5.1.1.7). Catalysed by diaminopimelate epimerase: dapF (HTY51_14130).
  meso-2,6-Diaminoheptanedioate => L-Lysine. meso-2,6-Diaminoheptanedioate <=> L-Lysine + CO2 (R00451, EC 4.1.1.20). Catalysed by diaminopimelate decarboxylase: lysA (HTY51_13660).

Name of this pathway: D-Amino acid metabolism - Rhodoferax sp. BAB1
KEGG pathway rhob00470
Class: Metabolism > Metabolism of other amino acids
